A KEGG organism pathway
Organism: Secundilactobacillus paracollinoides (Prokaryotes > Bacteria > Bacilli > Secundilactobacillus)
Projected from a reference pathway through KEGG orthologs, so not all of it need apply to this organism.

Reactions:
* 2-Hydroxymuconate <=> gamma-Oxalocrotonate (R03966, EC 5.3.2.6). Catalysed by 4-oxalocrotonate tautomerase: AYR62_06590.
* Acetaldehyde => Acetyl-CoA. Acetaldehyde + CoA + NAD+ <=> Acetyl-CoA + NADH + H+ (R00228, EC 1.2.1.10). Catalysed by acetaldehyde dehydrogenase / alcohol dehydrogenase: AYR62_12510.
* 2-Hydroxy-5-methyl-cis,cis-muconate <=> 2-Oxo-5-methyl-cis-muconate (R05389, EC 5.3.2.6). Catalysed by 4-oxalocrotonate tautomerase: AYR62_06590.
* 4-Methylbenzyl alcohol => p-Tolualdehyde. 4-Methylbenzyl alcohol + NAD+ <=> p-Tolualdehyde + NADH + H+ (R05282, EC 1.1.1.90). Catalysed by aryl-alcohol dehydrogenase: AYR62_03650, AYR62_05330.
* 2-Methylbenzyl alcohol => 2-Methylbenzaldehyde. 2-Methylbenzyl alcohol + NAD+ <=> 2-Methylbenzaldehyde + NADH + H+ (R05348, EC 1.1.1.90). Catalysed by aryl-alcohol dehydrogenase: AYR62_03650, AYR62_05330.
* 3-Methylbenzyl alcohol => 3-Methylbenzaldehyde. 3-Methylbenzyl alcohol + NAD+ <=> 3-Methylbenzaldehyde + NADH + H+ (R05347, EC 1.1.1.90). Catalysed by aryl-alcohol dehydrogenase: AYR62_03650, AYR62_05330.
* Benzyl alcohol => Benzaldehyde. Benzyl alcohol + NAD+ <=> Benzaldehyde + NADH + H+ (R01763, EC 1.1.1.90). Catalysed by aryl-alcohol dehydrogenase: AYR62_03650, AYR62_05330.
* 2-Carboxy-2,5-dihydro-5-oxofuran-2-acetate => 2-Oxo-2,3-dihydrofuran-5-acetate. 2-Carboxy-2,5-dihydro-5-oxofuran-2-acetate <=> 2-Oxo-2,3-dihydrofuran-5-acetate + CO2 (R03470, EC 4.1.1.44). Catalysed by 4-carboxymuconolactone decarboxylase: AYR62_00180.
* epsilon-Caprolactone => 6-Hydroxyhexanoic acid. epsilon-Caprolactone + H2O <=> 6-Hydroxyhexanoic acid (R03751, EC 3.1.1.83). Catalysed by epsilon-lactone hydrolase: AYR62_00480.
* (4R,7R)-4-Isopropenyl-7-methyl-2-oxo-oxepanone => (3R)-6-Hydroxy-3-isopropenyl-heptanoate. (4R,7R)-4-Isopropenyl-7-methyl-2-oxo-oxepanone + H2O <=> (3R)-6-Hydroxy-3-isopropenyl-heptanoate (R06390, EC 3.1.1.83). Catalysed by epsilon-lactone hydrolase: AYR62_00480.
* 1-Hydroxymethylnaphthalene => 1-Naphthaldehyde. 1-Hydroxymethylnaphthalene + NAD+ <=> 1-Naphthaldehyde + NADH + H+ (R06917, EC 1.1.1.1). Catalysed by acetaldehyde dehydrogenase / alcohol dehydrogenase: AYR62_12510; alcohol dehydrogenase, propanol-preferring: AYR62_03105, AYR62_06015, AYR62_07070, AYR62_14205, AYR62_14260.
* (2-Naphthyl)methanol => 2-Naphthaldehyde. (2-Naphthyl)methanol + NAD+ <=> 2-Naphthaldehyde + NADH + H+ (R06927, EC 1.1.1.1). Catalysed by acetaldehyde dehydrogenase / alcohol dehydrogenase: AYR62_12510; alcohol dehydrogenase, propanol-preferring: AYR62_03105, AYR62_06015, AYR62_07070, AYR62_14205, AYR62_14260.

The pathway described above: Degradation of aromatic compounds - Secundilactobacillus paracollinoides
KEGG pathway lpd01220
Class: Pathway map
